modelPP_Humantransferin (edkerk/pcSecYeastSpecies): Reactions with no subsystem (part 89 of 128)
Organism: Komagataella phaffii GS115
18083 reactions and 849 genes.

15361. r_PAS_chr1-4_0194_peptide_translation
   2314 H2O + 1157 ATP + 1157 GTP + 27 L-Tyrosyl-tRNA(Tyr) + 48 L-Alanyl-tRNA(Ala) + 21 L-Arginyl-tRNA(Arg) + 16 L-Asparaginyl-tRNA(Asn) + 10 L-Cysteinyl-tRNA(Cys) + 16 L-Glutaminyl-tRNA(Gln) + 50 Glycyl-tRNA(Gly) + 8 L-Histidyl-tRNA(His) + 49 L-Isoleucyl-tRNA(Ile) + 60 L-Leucyl-tRNA(Leu) + 17 L-Lysine-tRNA (Lys) + 17 L-Methionyl-tRNA (Met) + 44 L-Phenylalanyl-tRNA(Phe) + 34 L-Prolyl-tRNA(Pro) + 46 L-Seryl-tRNA(Ser) + 27 L-Threonyl-tRNA(Thr) + 10 L-Tryptophanyl-tRNA(Trp) + 35 L-Valyl-tRNA(Val) + 18 L-Aspartyl-tRNA(Asp) + 25 L-Glutamyl-tRNA(Glu) → 2314 H+ + 2314 Phosphate + 1157 ADP + 1157 GDP + 27 tRNA(Tyr) + 48 tRNA(Ala) + 21 tRNA(Arg) + 16 tRNA(Asn) + 10 tRNA(Cys) + 16 tRNA(Gln) + 50 tRNA(Gly) + 8 tRNA(His) + 49 tRNA(Ile) + 60 tRNA(Leu) + 17 tRNA(Lys) + 17 tRNA(Met) + 44 tRNA(Phe) + 34 tRNA(Pro) + 46 tRNA(Ser) + 27 tRNA(Thr) + 10 tRNA(Trp) + 35 tRNA(Val) + 18 tRNA(Asp) + 25 tRNA (Glu) + PAS_chr1-4_0194_peptide  (cytoplasm)

15362. r_PAS_chr1-4_0198_peptide_translation
   1258 H2O + 629 ATP + 629 GTP + 10 L-Tyrosyl-tRNA(Tyr) + 18 L-Alanyl-tRNA(Ala) + 16 L-Arginyl-tRNA(Arg) + 15 L-Asparaginyl-tRNA(Asn) + 3 L-Cysteinyl-tRNA(Cys) + 11 L-Glutaminyl-tRNA(Gln) + 16 Glycyl-tRNA(Gly) + 4 L-Histidyl-tRNA(His) + 17 L-Isoleucyl-tRNA(Ile) + 33 L-Leucyl-tRNA(Leu) + 17 L-Lysine-tRNA (Lys) + 7 L-Methionyl-tRNA (Met) + 12 L-Phenylalanyl-tRNA(Phe) + 12 L-Prolyl-tRNA(Pro) + 25 L-Seryl-tRNA(Ser) + 24 L-Threonyl-tRNA(Thr) + 2 L-Tryptophanyl-tRNA(Trp) + 32 L-Valyl-tRNA(Val) + 14 L-Aspartyl-tRNA(Asp) + 26 L-Glutamyl-tRNA(Glu) → 1258 H+ + 1258 Phosphate + 629 ADP + 629 GDP + 10 tRNA(Tyr) + 18 tRNA(Ala) + 16 tRNA(Arg) + 15 tRNA(Asn) + 3 tRNA(Cys) + 11 tRNA(Gln) + 16 tRNA(Gly) + 4 tRNA(His) + 17 tRNA(Ile) + 33 tRNA(Leu) + 17 tRNA(Lys) + 7 tRNA(Met) + 12 tRNA(Phe) + 12 tRNA(Pro) + 25 tRNA(Ser) + 24 tRNA(Thr) + 2 tRNA(Trp) + 32 tRNA(Val) + 14 tRNA(Asp) + 26 tRNA (Glu) + PAS_chr1-4_0198_peptide  (cytoplasm)

15363. r_PAS_chr1-4_0207_peptide_translation
   658 H2O + 329 ATP + 329 GTP + 4 L-Tyrosyl-tRNA(Tyr) + 13 L-Alanyl-tRNA(Ala) + 9 L-Arginyl-tRNA(Arg) + 4 L-Asparaginyl-tRNA(Asn) + 2 L-Cysteinyl-tRNA(Cys) + 12 L-Glutaminyl-tRNA(Gln) + 8 Glycyl-tRNA(Gly) + L-Histidyl-tRNA(His) + 8 L-Isoleucyl-tRNA(Ile) + 13 L-Leucyl-tRNA(Leu) + 9 L-Lysine-tRNA (Lys) + 6 L-Methionyl-tRNA (Met) + 7 L-Phenylalanyl-tRNA(Phe) + 11 L-Prolyl-tRNA(Pro) + 12 L-Seryl-tRNA(Ser) + 9 L-Threonyl-tRNA(Thr) + L-Tryptophanyl-tRNA(Trp) + 10 L-Valyl-tRNA(Val) + 8 L-Aspartyl-tRNA(Asp) + 17 L-Glutamyl-tRNA(Glu) → 658 H+ + 658 Phosphate + 329 ADP + 329 GDP + 4 tRNA(Tyr) + 13 tRNA(Ala) + 9 tRNA(Arg) + 4 tRNA(Asn) + 2 tRNA(Cys) + 12 tRNA(Gln) + 8 tRNA(Gly) + tRNA(His) + 8 tRNA(Ile) + 13 tRNA(Leu) + 9 tRNA(Lys) + 6 tRNA(Met) + 7 tRNA(Phe) + 11 tRNA(Pro) + 12 tRNA(Ser) + 9 tRNA(Thr) + tRNA(Trp) + 10 tRNA(Val) + 8 tRNA(Asp) + 17 tRNA (Glu) + PAS_chr1-4_0207_peptide  (cytoplasm)

15364. r_PAS_chr1-4_0212_peptide_translation
   2042 H2O + 1021 ATP + 1021 GTP + 14 L-Tyrosyl-tRNA(Tyr) + 32 L-Alanyl-tRNA(Ala) + 33 L-Arginyl-tRNA(Arg) + 31 L-Asparaginyl-tRNA(Asn) + 5 L-Cysteinyl-tRNA(Cys) + 19 L-Glutaminyl-tRNA(Gln) + 31 Glycyl-tRNA(Gly) + 11 L-Histidyl-tRNA(His) + 35 L-Isoleucyl-tRNA(Ile) + 30 L-Leucyl-tRNA(Leu) + 43 L-Lysine-tRNA (Lys) + 16 L-Methionyl-tRNA (Met) + 23 L-Phenylalanyl-tRNA(Phe) + 29 L-Prolyl-tRNA(Pro) + 28 L-Seryl-tRNA(Ser) + 25 L-Threonyl-tRNA(Thr) + 5 L-Tryptophanyl-tRNA(Trp) + 24 L-Valyl-tRNA(Val) + 29 L-Aspartyl-tRNA(Asp) + 47 L-Glutamyl-tRNA(Glu) → 2042 H+ + 2042 Phosphate + 1021 ADP + 1021 GDP + 14 tRNA(Tyr) + 32 tRNA(Ala) + 33 tRNA(Arg) + 31 tRNA(Asn) + 5 tRNA(Cys) + 19 tRNA(Gln) + 31 tRNA(Gly) + 11 tRNA(His) + 35 tRNA(Ile) + 30 tRNA(Leu) + 43 tRNA(Lys) + 16 tRNA(Met) + 23 tRNA(Phe) + 29 tRNA(Pro) + 28 tRNA(Ser) + 25 tRNA(Thr) + 5 tRNA(Trp) + 24 tRNA(Val) + 29 tRNA(Asp) + 47 tRNA (Glu) + PAS_chr1-4_0212_peptide  (cytoplasm)

15365. r_PAS_chr1-4_0215_peptide_translation
   2366 H2O + 1183 ATP + 1183 GTP + 23 L-Tyrosyl-tRNA(Tyr) + 25 L-Alanyl-tRNA(Ala) + 31 L-Arginyl-tRNA(Arg) + 39 L-Asparaginyl-tRNA(Asn) + 5 L-Cysteinyl-tRNA(Cys) + 18 L-Glutaminyl-tRNA(Gln) + 25 Glycyl-tRNA(Gly) + 9 L-Histidyl-tRNA(His) + 44 L-Isoleucyl-tRNA(Ile) + 71 L-Leucyl-tRNA(Leu) + 52 L-Lysine-tRNA (Lys) + 12 L-Methionyl-tRNA (Met) + 22 L-Phenylalanyl-tRNA(Phe) + 21 L-Prolyl-tRNA(Pro) + 47 L-Seryl-tRNA(Ser) + 33 L-Threonyl-tRNA(Thr) + 5 L-Tryptophanyl-tRNA(Trp) + 36 L-Valyl-tRNA(Val) + 40 L-Aspartyl-tRNA(Asp) + 33 L-Glutamyl-tRNA(Glu) → 2366 H+ + 2366 Phosphate + 1183 ADP + 1183 GDP + 23 tRNA(Tyr) + 25 tRNA(Ala) + 31 tRNA(Arg) + 39 tRNA(Asn) + 5 tRNA(Cys) + 18 tRNA(Gln) + 25 tRNA(Gly) + 9 tRNA(His) + 44 tRNA(Ile) + 71 tRNA(Leu) + 52 tRNA(Lys) + 12 tRNA(Met) + 22 tRNA(Phe) + 21 tRNA(Pro) + 47 tRNA(Ser) + 33 tRNA(Thr) + 5 tRNA(Trp) + 36 tRNA(Val) + 40 tRNA(Asp) + 33 tRNA (Glu) + PAS_chr1-4_0215_peptide  (cytoplasm)

15366. r_PAS_chr1-4_0218_peptide_translation
   1446 H2O + 723 ATP + 723 GTP + 9 L-Tyrosyl-tRNA(Tyr) + 37 L-Alanyl-tRNA(Ala) + 16 L-Arginyl-tRNA(Arg) + 14 L-Asparaginyl-tRNA(Asn) + 4 L-Cysteinyl-tRNA(Cys) + 11 L-Glutaminyl-tRNA(Gln) + 27 Glycyl-tRNA(Gly) + 7 L-Histidyl-tRNA(His) + 21 L-Isoleucyl-tRNA(Ile) + 34 L-Leucyl-tRNA(Leu) + 26 L-Lysine-tRNA (Lys) + 10 L-Methionyl-tRNA (Met) + 7 L-Phenylalanyl-tRNA(Phe) + 14 L-Prolyl-tRNA(Pro) + 25 L-Seryl-tRNA(Ser) + 20 L-Threonyl-tRNA(Thr) + 2 L-Tryptophanyl-tRNA(Trp) + 30 L-Valyl-tRNA(Val) + 26 L-Aspartyl-tRNA(Asp) + 21 L-Glutamyl-tRNA(Glu) → 1446 H+ + 1446 Phosphate + 723 ADP + 723 GDP + 9 tRNA(Tyr) + 37 tRNA(Ala) + 16 tRNA(Arg) + 14 tRNA(Asn) + 4 tRNA(Cys) + 11 tRNA(Gln) + 27 tRNA(Gly) + 7 tRNA(His) + 21 tRNA(Ile) + 34 tRNA(Leu) + 26 tRNA(Lys) + 10 tRNA(Met) + 7 tRNA(Phe) + 14 tRNA(Pro) + 25 tRNA(Ser) + 20 tRNA(Thr) + 2 tRNA(Trp) + 30 tRNA(Val) + 26 tRNA(Asp) + 21 tRNA (Glu) + PAS_chr1-4_0218_peptide  (cytoplasm)

15367. r_PAS_chr1-4_0222_peptide_translation
   1102 H2O + 551 ATP + 551 GTP + 7 L-Tyrosyl-tRNA(Tyr) + 18 L-Alanyl-tRNA(Ala) + 15 L-Arginyl-tRNA(Arg) + 9 L-Asparaginyl-tRNA(Asn) + 3 L-Cysteinyl-tRNA(Cys) + 17 L-Glutaminyl-tRNA(Gln) + 16 Glycyl-tRNA(Gly) + 6 L-Histidyl-tRNA(His) + 16 L-Isoleucyl-tRNA(Ile) + 30 L-Leucyl-tRNA(Leu) + 22 L-Lysine-tRNA (Lys) + 9 L-Methionyl-tRNA (Met) + 10 L-Phenylalanyl-tRNA(Phe) + 13 L-Prolyl-tRNA(Pro) + 13 L-Seryl-tRNA(Ser) + 10 L-Threonyl-tRNA(Thr) + 4 L-Tryptophanyl-tRNA(Trp) + 20 L-Valyl-tRNA(Val) + 18 L-Aspartyl-tRNA(Asp) + 19 L-Glutamyl-tRNA(Glu) → 1102 H+ + 1102 Phosphate + 551 ADP + 551 GDP + 7 tRNA(Tyr) + 18 tRNA(Ala) + 15 tRNA(Arg) + 9 tRNA(Asn) + 3 tRNA(Cys) + 17 tRNA(Gln) + 16 tRNA(Gly) + 6 tRNA(His) + 16 tRNA(Ile) + 30 tRNA(Leu) + 22 tRNA(Lys) + 9 tRNA(Met) + 10 tRNA(Phe) + 13 tRNA(Pro) + 13 tRNA(Ser) + 10 tRNA(Thr) + 4 tRNA(Trp) + 20 tRNA(Val) + 18 tRNA(Asp) + 19 tRNA (Glu) + PAS_chr1-4_0222_peptide  (cytoplasm)

15368. r_PAS_chr1-4_0233_peptide_translation
   4406 H2O + 2203 ATP + 2203 GTP + 35 L-Tyrosyl-tRNA(Tyr) + 59 L-Alanyl-tRNA(Ala) + 50 L-Arginyl-tRNA(Arg) + 50 L-Asparaginyl-tRNA(Asn) + 19 L-Cysteinyl-tRNA(Cys) + 49 L-Glutaminyl-tRNA(Gln) + 55 Glycyl-tRNA(Gly) + 22 L-Histidyl-tRNA(His) + 84 L-Isoleucyl-tRNA(Ile) + 125 L-Leucyl-tRNA(Leu) + 58 L-Lysine-tRNA (Lys) + 29 L-Methionyl-tRNA (Met) + 50 L-Phenylalanyl-tRNA(Phe) + 33 L-Prolyl-tRNA(Pro) + 95 L-Seryl-tRNA(Ser) + 72 L-Threonyl-tRNA(Thr) + 13 L-Tryptophanyl-tRNA(Trp) + 81 L-Valyl-tRNA(Val) + 66 L-Aspartyl-tRNA(Asp) + 56 L-Glutamyl-tRNA(Glu) → 4406 H+ + 4406 Phosphate + 2203 ADP + 2203 GDP + 35 tRNA(Tyr) + 59 tRNA(Ala) + 50 tRNA(Arg) + 50 tRNA(Asn) + 19 tRNA(Cys) + 49 tRNA(Gln) + 55 tRNA(Gly) + 22 tRNA(His) + 84 tRNA(Ile) + 125 tRNA(Leu) + 58 tRNA(Lys) + 29 tRNA(Met) + 50 tRNA(Phe) + 33 tRNA(Pro) + 95 tRNA(Ser) + 72 tRNA(Thr) + 13 tRNA(Trp) + 81 tRNA(Val) + 66 tRNA(Asp) + 56 tRNA (Glu) + PAS_chr1-4_0233_peptide  (cytoplasm)

15369. r_PAS_chr1-4_0234_peptide_translation
   1194 H2O + 597 ATP + 597 GTP + 6 L-Tyrosyl-tRNA(Tyr) + 19 L-Alanyl-tRNA(Ala) + 12 L-Arginyl-tRNA(Arg) + 9 L-Asparaginyl-tRNA(Asn) + 7 L-Cysteinyl-tRNA(Cys) + 11 L-Glutaminyl-tRNA(Gln) + 22 Glycyl-tRNA(Gly) + 3 L-Histidyl-tRNA(His) + 19 L-Isoleucyl-tRNA(Ile) + 38 L-Leucyl-tRNA(Leu) + 23 L-Lysine-tRNA (Lys) + 6 L-Methionyl-tRNA (Met) + 8 L-Phenylalanyl-tRNA(Phe) + 15 L-Prolyl-tRNA(Pro) + 19 L-Seryl-tRNA(Ser) + 14 L-Threonyl-tRNA(Thr) + L-Tryptophanyl-tRNA(Trp) + 24 L-Valyl-tRNA(Val) + 19 L-Aspartyl-tRNA(Asp) + 23 L-Glutamyl-tRNA(Glu) → 1194 H+ + 1194 Phosphate + 597 ADP + 597 GDP + 6 tRNA(Tyr) + 19 tRNA(Ala) + 12 tRNA(Arg) + 9 tRNA(Asn) + 7 tRNA(Cys) + 11 tRNA(Gln) + 22 tRNA(Gly) + 3 tRNA(His) + 19 tRNA(Ile) + 38 tRNA(Leu) + 23 tRNA(Lys) + 6 tRNA(Met) + 8 tRNA(Phe) + 15 tRNA(Pro) + 19 tRNA(Ser) + 14 tRNA(Thr) + tRNA(Trp) + 24 tRNA(Val) + 19 tRNA(Asp) + 23 tRNA (Glu) + PAS_chr1-4_0234_peptide  (cytoplasm)

15370. r_PAS_chr1-4_0243_peptide_translation
   2226 H2O + 1113 ATP + 1113 GTP + 17 L-Tyrosyl-tRNA(Tyr) + 55 L-Alanyl-tRNA(Ala) + 34 L-Arginyl-tRNA(Arg) + 21 L-Asparaginyl-tRNA(Asn) + 3 L-Cysteinyl-tRNA(Cys) + 15 L-Glutaminyl-tRNA(Gln) + 38 Glycyl-tRNA(Gly) + 16 L-Histidyl-tRNA(His) + 33 L-Isoleucyl-tRNA(Ile) + 50 L-Leucyl-tRNA(Leu) + 31 L-Lysine-tRNA (Lys) + 11 L-Methionyl-tRNA (Met) + 28 L-Phenylalanyl-tRNA(Phe) + 27 L-Prolyl-tRNA(Pro) + 37 L-Seryl-tRNA(Ser) + 26 L-Threonyl-tRNA(Thr) + L-Tryptophanyl-tRNA(Trp) + 49 L-Valyl-tRNA(Val) + 32 L-Aspartyl-tRNA(Asp) + 32 L-Glutamyl-tRNA(Glu) → 2226 H+ + 2226 Phosphate + 1113 ADP + 1113 GDP + 17 tRNA(Tyr) + 55 tRNA(Ala) + 34 tRNA(Arg) + 21 tRNA(Asn) + 3 tRNA(Cys) + 15 tRNA(Gln) + 38 tRNA(Gly) + 16 tRNA(His) + 33 tRNA(Ile) + 50 tRNA(Leu) + 31 tRNA(Lys) + 11 tRNA(Met) + 28 tRNA(Phe) + 27 tRNA(Pro) + 37 tRNA(Ser) + 26 tRNA(Thr) + tRNA(Trp) + 49 tRNA(Val) + 32 tRNA(Asp) + 32 tRNA (Glu) + PAS_chr1-4_0243_peptide  (cytoplasm)

15371. r_PAS_chr1-4_0247_peptide_translation
   1470 H2O + 735 ATP + 735 GTP + 4 L-Tyrosyl-tRNA(Tyr) + 24 L-Alanyl-tRNA(Ala) + 27 L-Arginyl-tRNA(Arg) + 19 L-Asparaginyl-tRNA(Asn) + 7 L-Cysteinyl-tRNA(Cys) + 5 L-Glutaminyl-tRNA(Gln) + 27 Glycyl-tRNA(Gly) + 7 L-Histidyl-tRNA(His) + 21 L-Isoleucyl-tRNA(Ile) + 35 L-Leucyl-tRNA(Leu) + 27 L-Lysine-tRNA (Lys) + 9 L-Methionyl-tRNA (Met) + 12 L-Phenylalanyl-tRNA(Phe) + 21 L-Prolyl-tRNA(Pro) + 19 L-Seryl-tRNA(Ser) + 21 L-Threonyl-tRNA(Thr) + 4 L-Tryptophanyl-tRNA(Trp) + 31 L-Valyl-tRNA(Val) + 19 L-Aspartyl-tRNA(Asp) + 28 L-Glutamyl-tRNA(Glu) → 1470 H+ + 1470 Phosphate + 735 ADP + 735 GDP + 4 tRNA(Tyr) + 24 tRNA(Ala) + 27 tRNA(Arg) + 19 tRNA(Asn) + 7 tRNA(Cys) + 5 tRNA(Gln) + 27 tRNA(Gly) + 7 tRNA(His) + 21 tRNA(Ile) + 35 tRNA(Leu) + 27 tRNA(Lys) + 9 tRNA(Met) + 12 tRNA(Phe) + 21 tRNA(Pro) + 19 tRNA(Ser) + 21 tRNA(Thr) + 4 tRNA(Trp) + 31 tRNA(Val) + 19 tRNA(Asp) + 28 tRNA (Glu) + PAS_chr1-4_0247_peptide  (cytoplasm)

15372. r_PAS_chr1-4_0249_peptide_translation
   8866 H2O + 4433 ATP + 4433 GTP + 72 L-Tyrosyl-tRNA(Tyr) + 159 L-Alanyl-tRNA(Ala) + 125 L-Arginyl-tRNA(Arg) + 96 L-Asparaginyl-tRNA(Asn) + 16 L-Cysteinyl-tRNA(Cys) + 72 L-Glutaminyl-tRNA(Gln) + 136 Glycyl-tRNA(Gly) + 48 L-Histidyl-tRNA(His) + 165 L-Isoleucyl-tRNA(Ile) + 202 L-Leucyl-tRNA(Leu) + 131 L-Lysine-tRNA (Lys) + 43 L-Methionyl-tRNA (Met) + 87 L-Phenylalanyl-tRNA(Phe) + 110 L-Prolyl-tRNA(Pro) + 167 L-Seryl-tRNA(Ser) + 112 L-Threonyl-tRNA(Thr) + 24 L-Tryptophanyl-tRNA(Trp) + 164 L-Valyl-tRNA(Val) + 125 L-Aspartyl-tRNA(Asp) + 162 L-Glutamyl-tRNA(Glu) → 8866 H+ + 8866 Phosphate + 4433 ADP + 4433 GDP + 72 tRNA(Tyr) + 159 tRNA(Ala) + 125 tRNA(Arg) + 96 tRNA(Asn) + 16 tRNA(Cys) + 72 tRNA(Gln) + 136 tRNA(Gly) + 48 tRNA(His) + 165 tRNA(Ile) + 202 tRNA(Leu) + 131 tRNA(Lys) + 43 tRNA(Met) + 87 tRNA(Phe) + 110 tRNA(Pro) + 167 tRNA(Ser) + 112 tRNA(Thr) + 24 tRNA(Trp) + 164 tRNA(Val) + 125 tRNA(Asp) + 162 tRNA (Glu) + PAS_chr1-4_0249_peptide  (cytoplasm)

15373. r_PAS_chr1-4_0253_peptide_translation
   2194 H2O + 1097 ATP + 1097 GTP + 20 L-Tyrosyl-tRNA(Tyr) + 42 L-Alanyl-tRNA(Ala) + 36 L-Arginyl-tRNA(Arg) + 20 L-Asparaginyl-tRNA(Asn) + L-Cysteinyl-tRNA(Cys) + 19 L-Glutaminyl-tRNA(Gln) + 37 Glycyl-tRNA(Gly) + 15 L-Histidyl-tRNA(His) + 33 L-Isoleucyl-tRNA(Ile) + 54 L-Leucyl-tRNA(Leu) + 32 L-Lysine-tRNA (Lys) + 7 L-Methionyl-tRNA (Met) + 20 L-Phenylalanyl-tRNA(Phe) + 31 L-Prolyl-tRNA(Pro) + 30 L-Seryl-tRNA(Ser) + 28 L-Threonyl-tRNA(Thr) + 4 L-Tryptophanyl-tRNA(Trp) + 46 L-Valyl-tRNA(Val) + 39 L-Aspartyl-tRNA(Asp) + 34 L-Glutamyl-tRNA(Glu) → 2194 H+ + 2194 Phosphate + 1097 ADP + 1097 GDP + 20 tRNA(Tyr) + 42 tRNA(Ala) + 36 tRNA(Arg) + 20 tRNA(Asn) + tRNA(Cys) + 19 tRNA(Gln) + 37 tRNA(Gly) + 15 tRNA(His) + 33 tRNA(Ile) + 54 tRNA(Leu) + 32 tRNA(Lys) + 7 tRNA(Met) + 20 tRNA(Phe) + 31 tRNA(Pro) + 30 tRNA(Ser) + 28 tRNA(Thr) + 4 tRNA(Trp) + 46 tRNA(Val) + 39 tRNA(Asp) + 34 tRNA (Glu) + PAS_chr1-4_0253_peptide  (cytoplasm)

15374. r_PAS_chr1-4_0254_peptide_translation
   1522 H2O + 761 ATP + 761 GTP + 6 L-Tyrosyl-tRNA(Tyr) + 26 L-Alanyl-tRNA(Ala) + 10 L-Arginyl-tRNA(Arg) + 11 L-Asparaginyl-tRNA(Asn) + L-Cysteinyl-tRNA(Cys) + 21 L-Glutaminyl-tRNA(Gln) + 21 Glycyl-tRNA(Gly) + 4 L-Histidyl-tRNA(His) + 21 L-Isoleucyl-tRNA(Ile) + 43 L-Leucyl-tRNA(Leu) + 40 L-Lysine-tRNA (Lys) + 5 L-Methionyl-tRNA (Met) + 11 L-Phenylalanyl-tRNA(Phe) + 25 L-Prolyl-tRNA(Pro) + 36 L-Seryl-tRNA(Ser) + 17 L-Threonyl-tRNA(Thr) + L-Tryptophanyl-tRNA(Trp) + 20 L-Valyl-tRNA(Val) + 21 L-Aspartyl-tRNA(Asp) + 40 L-Glutamyl-tRNA(Glu) → 1522 H+ + 1522 Phosphate + 761 ADP + 761 GDP + 6 tRNA(Tyr) + 26 tRNA(Ala) + 10 tRNA(Arg) + 11 tRNA(Asn) + tRNA(Cys) + 21 tRNA(Gln) + 21 tRNA(Gly) + 4 tRNA(His) + 21 tRNA(Ile) + 43 tRNA(Leu) + 40 tRNA(Lys) + 5 tRNA(Met) + 11 tRNA(Phe) + 25 tRNA(Pro) + 36 tRNA(Ser) + 17 tRNA(Thr) + tRNA(Trp) + 20 tRNA(Val) + 21 tRNA(Asp) + 40 tRNA (Glu) + PAS_chr1-4_0254_peptide  (cytoplasm)

15375. r_PAS_chr1-4_0264_peptide_translation
   2266 H2O + 1133 ATP + 1133 GTP + 18 L-Tyrosyl-tRNA(Tyr) + 41 L-Alanyl-tRNA(Ala) + 19 L-Arginyl-tRNA(Arg) + 22 L-Asparaginyl-tRNA(Asn) + 5 L-Cysteinyl-tRNA(Cys) + 14 L-Glutaminyl-tRNA(Gln) + 53 Glycyl-tRNA(Gly) + 9 L-Histidyl-tRNA(His) + 39 L-Isoleucyl-tRNA(Ile) + 49 L-Leucyl-tRNA(Leu) + 39 L-Lysine-tRNA (Lys) + 6 L-Methionyl-tRNA (Met) + 35 L-Phenylalanyl-tRNA(Phe) + 28 L-Prolyl-tRNA(Pro) + 45 L-Seryl-tRNA(Ser) + 36 L-Threonyl-tRNA(Thr) + 4 L-Tryptophanyl-tRNA(Trp) + 37 L-Valyl-tRNA(Val) + 36 L-Aspartyl-tRNA(Asp) + 31 L-Glutamyl-tRNA(Glu) → 2266 H+ + 2266 Phosphate + 1133 ADP + 1133 GDP + 18 tRNA(Tyr) + 41 tRNA(Ala) + 19 tRNA(Arg) + 22 tRNA(Asn) + 5 tRNA(Cys) + 14 tRNA(Gln) + 53 tRNA(Gly) + 9 tRNA(His) + 39 tRNA(Ile) + 49 tRNA(Leu) + 39 tRNA(Lys) + 6 tRNA(Met) + 35 tRNA(Phe) + 28 tRNA(Pro) + 45 tRNA(Ser) + 36 tRNA(Thr) + 4 tRNA(Trp) + 37 tRNA(Val) + 36 tRNA(Asp) + 31 tRNA (Glu) + PAS_chr1-4_0264_peptide  (cytoplasm)

15376. r_PAS_chr1-4_0274_peptide_translation
   606 H2O + 303 ATP + 303 GTP + 7 L-Tyrosyl-tRNA(Tyr) + 10 L-Alanyl-tRNA(Ala) + 17 L-Arginyl-tRNA(Arg) + 9 L-Asparaginyl-tRNA(Asn) + L-Cysteinyl-tRNA(Cys) + 5 L-Glutaminyl-tRNA(Gln) + 11 Glycyl-tRNA(Gly) + 2 L-Histidyl-tRNA(His) + 11 L-Isoleucyl-tRNA(Ile) + 6 L-Leucyl-tRNA(Leu) + 9 L-Lysine-tRNA (Lys) + 6 L-Methionyl-tRNA (Met) + 5 L-Phenylalanyl-tRNA(Phe) + 8 L-Prolyl-tRNA(Pro) + 9 L-Seryl-tRNA(Ser) + 8 L-Threonyl-tRNA(Thr) + 3 L-Tryptophanyl-tRNA(Trp) + 5 L-Valyl-tRNA(Val) + 9 L-Aspartyl-tRNA(Asp) + 10 L-Glutamyl-tRNA(Glu) → 606 H+ + 606 Phosphate + 303 ADP + 303 GDP + 7 tRNA(Tyr) + 10 tRNA(Ala) + 17 tRNA(Arg) + 9 tRNA(Asn) + tRNA(Cys) + 5 tRNA(Gln) + 11 tRNA(Gly) + 2 tRNA(His) + 11 tRNA(Ile) + 6 tRNA(Leu) + 9 tRNA(Lys) + 6 tRNA(Met) + 5 tRNA(Phe) + 8 tRNA(Pro) + 9 tRNA(Ser) + 8 tRNA(Thr) + 3 tRNA(Trp) + 5 tRNA(Val) + 9 tRNA(Asp) + 10 tRNA (Glu) + PAS_chr1-4_0274_peptide  (cytoplasm)

15377. r_PAS_chr1-4_0287_peptide_translation
   2894 H2O + 1447 ATP + 1447 GTP + 27 L-Tyrosyl-tRNA(Tyr) + 40 L-Alanyl-tRNA(Ala) + 44 L-Arginyl-tRNA(Arg) + 43 L-Asparaginyl-tRNA(Asn) + 17 L-Cysteinyl-tRNA(Cys) + 41 L-Glutaminyl-tRNA(Gln) + 34 Glycyl-tRNA(Gly) + 11 L-Histidyl-tRNA(His) + 43 L-Isoleucyl-tRNA(Ile) + 50 L-Leucyl-tRNA(Leu) + 78 L-Lysine-tRNA (Lys) + 13 L-Methionyl-tRNA (Met) + 18 L-Phenylalanyl-tRNA(Phe) + 22 L-Prolyl-tRNA(Pro) + 56 L-Seryl-tRNA(Ser) + 30 L-Threonyl-tRNA(Thr) + 10 L-Tryptophanyl-tRNA(Trp) + 35 L-Valyl-tRNA(Val) + 41 L-Aspartyl-tRNA(Asp) + 70 L-Glutamyl-tRNA(Glu) → 2894 H+ + 2894 Phosphate + 1447 ADP + 1447 GDP + 27 tRNA(Tyr) + 40 tRNA(Ala) + 44 tRNA(Arg) + 43 tRNA(Asn) + 17 tRNA(Cys) + 41 tRNA(Gln) + 34 tRNA(Gly) + 11 tRNA(His) + 43 tRNA(Ile) + 50 tRNA(Leu) + 78 tRNA(Lys) + 13 tRNA(Met) + 18 tRNA(Phe) + 22 tRNA(Pro) + 56 tRNA(Ser) + 30 tRNA(Thr) + 10 tRNA(Trp) + 35 tRNA(Val) + 41 tRNA(Asp) + 70 tRNA (Glu) + PAS_chr1-4_0287_peptide  (cytoplasm)

15378. r_PAS_chr1-4_0292_peptide_translation
   1670 H2O + 835 ATP + 835 GTP + 4 L-Tyrosyl-tRNA(Tyr) + 47 L-Alanyl-tRNA(Ala) + 11 L-Arginyl-tRNA(Arg) + 21 L-Asparaginyl-tRNA(Asn) + 9 L-Glutaminyl-tRNA(Gln) + 40 Glycyl-tRNA(Gly) + 6 L-Histidyl-tRNA(His) + 20 L-Isoleucyl-tRNA(Ile) + 43 L-Leucyl-tRNA(Leu) + 40 L-Lysine-tRNA (Lys) + 6 L-Methionyl-tRNA (Met) + 21 L-Phenylalanyl-tRNA(Phe) + 16 L-Prolyl-tRNA(Pro) + 24 L-Seryl-tRNA(Ser) + 16 L-Threonyl-tRNA(Thr) + L-Tryptophanyl-tRNA(Trp) + 42 L-Valyl-tRNA(Val) + 25 L-Aspartyl-tRNA(Asp) + 25 L-Glutamyl-tRNA(Glu) → 1670 H+ + 1670 Phosphate + 835 ADP + 835 GDP + 4 tRNA(Tyr) + 47 tRNA(Ala) + 11 tRNA(Arg) + 21 tRNA(Asn) + 9 tRNA(Gln) + 40 tRNA(Gly) + 6 tRNA(His) + 20 tRNA(Ile) + 43 tRNA(Leu) + 40 tRNA(Lys) + 6 tRNA(Met) + 21 tRNA(Phe) + 16 tRNA(Pro) + 24 tRNA(Ser) + 16 tRNA(Thr) + tRNA(Trp) + 42 tRNA(Val) + 25 tRNA(Asp) + 25 tRNA (Glu) + PAS_chr1-4_0292_peptide  (cytoplasm)

15379. r_PAS_chr1-4_0293_peptide_translation
   1426 H2O + 713 ATP + 713 GTP + 9 L-Tyrosyl-tRNA(Tyr) + 13 L-Alanyl-tRNA(Ala) + 14 L-Arginyl-tRNA(Arg) + 18 L-Asparaginyl-tRNA(Asn) + 3 L-Cysteinyl-tRNA(Cys) + 15 L-Glutaminyl-tRNA(Gln) + 19 Glycyl-tRNA(Gly) + 11 L-Histidyl-tRNA(His) + 18 L-Isoleucyl-tRNA(Ile) + 46 L-Leucyl-tRNA(Leu) + 25 L-Lysine-tRNA (Lys) + 6 L-Methionyl-tRNA (Met) + 15 L-Phenylalanyl-tRNA(Phe) + 13 L-Prolyl-tRNA(Pro) + 29 L-Seryl-tRNA(Ser) + 12 L-Threonyl-tRNA(Thr) + 4 L-Tryptophanyl-tRNA(Trp) + 21 L-Valyl-tRNA(Val) + 35 L-Aspartyl-tRNA(Asp) + 30 L-Glutamyl-tRNA(Glu) → 1426 H+ + 1426 Phosphate + 713 ADP + 713 GDP + 9 tRNA(Tyr) + 13 tRNA(Ala) + 14 tRNA(Arg) + 18 tRNA(Asn) + 3 tRNA(Cys) + 15 tRNA(Gln) + 19 tRNA(Gly) + 11 tRNA(His) + 18 tRNA(Ile) + 46 tRNA(Leu) + 25 tRNA(Lys) + 6 tRNA(Met) + 15 tRNA(Phe) + 13 tRNA(Pro) + 29 tRNA(Ser) + 12 tRNA(Thr) + 4 tRNA(Trp) + 21 tRNA(Val) + 35 tRNA(Asp) + 30 tRNA (Glu) + PAS_chr1-4_0293_peptide  (cytoplasm)

15380. r_PAS_chr1-4_0295_peptide_translation
   7522 H2O + 3761 ATP + 3761 GTP + 64 L-Tyrosyl-tRNA(Tyr) + 168 L-Alanyl-tRNA(Ala) + 72 L-Arginyl-tRNA(Arg) + 75 L-Asparaginyl-tRNA(Asn) + 15 L-Cysteinyl-tRNA(Cys) + 78 L-Glutaminyl-tRNA(Gln) + 145 Glycyl-tRNA(Gly) + 27 L-Histidyl-tRNA(His) + 112 L-Isoleucyl-tRNA(Ile) + 157 L-Leucyl-tRNA(Leu) + 132 L-Lysine-tRNA (Lys) + 33 L-Methionyl-tRNA (Met) + 65 L-Phenylalanyl-tRNA(Phe) + 81 L-Prolyl-tRNA(Pro) + 149 L-Seryl-tRNA(Ser) + 104 L-Threonyl-tRNA(Thr) + 21 L-Tryptophanyl-tRNA(Trp) + 131 L-Valyl-tRNA(Val) + 97 L-Aspartyl-tRNA(Asp) + 154 L-Glutamyl-tRNA(Glu) → 7522 H+ + 7522 Phosphate + 3761 ADP + 3761 GDP + 64 tRNA(Tyr) + 168 tRNA(Ala) + 72 tRNA(Arg) + 75 tRNA(Asn) + 15 tRNA(Cys) + 78 tRNA(Gln) + 145 tRNA(Gly) + 27 tRNA(His) + 112 tRNA(Ile) + 157 tRNA(Leu) + 132 tRNA(Lys) + 33 tRNA(Met) + 65 tRNA(Phe) + 81 tRNA(Pro) + 149 tRNA(Ser) + 104 tRNA(Thr) + 21 tRNA(Trp) + 131 tRNA(Val) + 97 tRNA(Asp) + 154 tRNA (Glu) + PAS_chr1-4_0295_peptide  (cytoplasm)

15381. r_PAS_chr1-4_0299_peptide_translation
   2282 H2O + 1141 ATP + 1141 GTP + 21 L-Tyrosyl-tRNA(Tyr) + 43 L-Alanyl-tRNA(Ala) + 31 L-Arginyl-tRNA(Arg) + 16 L-Asparaginyl-tRNA(Asn) + 3 L-Cysteinyl-tRNA(Cys) + 18 L-Glutaminyl-tRNA(Gln) + 39 Glycyl-tRNA(Gly) + 9 L-Histidyl-tRNA(His) + 36 L-Isoleucyl-tRNA(Ile) + 56 L-Leucyl-tRNA(Leu) + 35 L-Lysine-tRNA (Lys) + 6 L-Methionyl-tRNA (Met) + 18 L-Phenylalanyl-tRNA(Phe) + 35 L-Prolyl-tRNA(Pro) + 42 L-Seryl-tRNA(Ser) + 48 L-Threonyl-tRNA(Thr) + 8 L-Tryptophanyl-tRNA(Trp) + 47 L-Valyl-tRNA(Val) + 28 L-Aspartyl-tRNA(Asp) + 31 L-Glutamyl-tRNA(Glu) → 2282 H+ + 2282 Phosphate + 1141 ADP + 1141 GDP + 21 tRNA(Tyr) + 43 tRNA(Ala) + 31 tRNA(Arg) + 16 tRNA(Asn) + 3 tRNA(Cys) + 18 tRNA(Gln) + 39 tRNA(Gly) + 9 tRNA(His) + 36 tRNA(Ile) + 56 tRNA(Leu) + 35 tRNA(Lys) + 6 tRNA(Met) + 18 tRNA(Phe) + 35 tRNA(Pro) + 42 tRNA(Ser) + 48 tRNA(Thr) + 8 tRNA(Trp) + 47 tRNA(Val) + 28 tRNA(Asp) + 31 tRNA (Glu) + PAS_chr1-4_0299_peptide  (cytoplasm)

15382. r_PAS_chr1-4_0303_peptide_translation
   1382 H2O + 691 ATP + 691 GTP + 7 L-Tyrosyl-tRNA(Tyr) + 17 L-Alanyl-tRNA(Ala) + 19 L-Arginyl-tRNA(Arg) + 10 L-Asparaginyl-tRNA(Asn) + 8 L-Cysteinyl-tRNA(Cys) + 16 L-Glutaminyl-tRNA(Gln) + 26 Glycyl-tRNA(Gly) + 7 L-Histidyl-tRNA(His) + 22 L-Isoleucyl-tRNA(Ile) + 45 L-Leucyl-tRNA(Leu) + 22 L-Lysine-tRNA (Lys) + 10 L-Methionyl-tRNA (Met) + 9 L-Phenylalanyl-tRNA(Phe) + 9 L-Prolyl-tRNA(Pro) + 26 L-Seryl-tRNA(Ser) + 18 L-Threonyl-tRNA(Thr) + L-Tryptophanyl-tRNA(Trp) + 22 L-Valyl-tRNA(Val) + 21 L-Aspartyl-tRNA(Asp) + 30 L-Glutamyl-tRNA(Glu) → 1382 H+ + 1382 Phosphate + 691 ADP + 691 GDP + 7 tRNA(Tyr) + 17 tRNA(Ala) + 19 tRNA(Arg) + 10 tRNA(Asn) + 8 tRNA(Cys) + 16 tRNA(Gln) + 26 tRNA(Gly) + 7 tRNA(His) + 22 tRNA(Ile) + 45 tRNA(Leu) + 22 tRNA(Lys) + 10 tRNA(Met) + 9 tRNA(Phe) + 9 tRNA(Pro) + 26 tRNA(Ser) + 18 tRNA(Thr) + tRNA(Trp) + 22 tRNA(Val) + 21 tRNA(Asp) + 30 tRNA (Glu) + PAS_chr1-4_0303_peptide  (cytoplasm)

15383. r_PAS_chr1-4_0304_peptide_translation
   1614 H2O + 807 ATP + 807 GTP + 7 L-Tyrosyl-tRNA(Tyr) + 56 L-Alanyl-tRNA(Ala) + 11 L-Arginyl-tRNA(Arg) + 20 L-Asparaginyl-tRNA(Asn) + 5 L-Cysteinyl-tRNA(Cys) + 10 L-Glutaminyl-tRNA(Gln) + 40 Glycyl-tRNA(Gly) + 8 L-Histidyl-tRNA(His) + 28 L-Isoleucyl-tRNA(Ile) + 33 L-Leucyl-tRNA(Leu) + 27 L-Lysine-tRNA (Lys) + 4 L-Methionyl-tRNA (Met) + 13 L-Phenylalanyl-tRNA(Phe) + 18 L-Prolyl-tRNA(Pro) + 26 L-Seryl-tRNA(Ser) + 18 L-Threonyl-tRNA(Thr) + L-Tryptophanyl-tRNA(Trp) + 36 L-Valyl-tRNA(Val) + 19 L-Aspartyl-tRNA(Asp) + 23 L-Glutamyl-tRNA(Glu) → 1614 H+ + 1614 Phosphate + 807 ADP + 807 GDP + 7 tRNA(Tyr) + 56 tRNA(Ala) + 11 tRNA(Arg) + 20 tRNA(Asn) + 5 tRNA(Cys) + 10 tRNA(Gln) + 40 tRNA(Gly) + 8 tRNA(His) + 28 tRNA(Ile) + 33 tRNA(Leu) + 27 tRNA(Lys) + 4 tRNA(Met) + 13 tRNA(Phe) + 18 tRNA(Pro) + 26 tRNA(Ser) + 18 tRNA(Thr) + tRNA(Trp) + 36 tRNA(Val) + 19 tRNA(Asp) + 23 tRNA (Glu) + PAS_chr1-4_0304_peptide  (cytoplasm)

15384. r_PAS_chr1-4_0313_peptide_translation
   378 H2O + 189 ATP + 189 GTP + 7 L-Tyrosyl-tRNA(Tyr) + 8 L-Alanyl-tRNA(Ala) + 6 L-Arginyl-tRNA(Arg) + 5 L-Asparaginyl-tRNA(Asn) + 3 L-Glutaminyl-tRNA(Gln) + 9 Glycyl-tRNA(Gly) + L-Histidyl-tRNA(His) + 7 L-Isoleucyl-tRNA(Ile) + 4 L-Leucyl-tRNA(Leu) + 5 L-Lysine-tRNA (Lys) + 3 L-Methionyl-tRNA (Met) + 2 L-Phenylalanyl-tRNA(Phe) + 5 L-Prolyl-tRNA(Pro) + 5 L-Seryl-tRNA(Ser) + 5 L-Threonyl-tRNA(Thr) + 5 L-Tryptophanyl-tRNA(Trp) + 8 L-Valyl-tRNA(Val) + L-Aspartyl-tRNA(Asp) + 5 L-Glutamyl-tRNA(Glu) → 378 H+ + 378 Phosphate + 189 ADP + 189 GDP + 7 tRNA(Tyr) + 8 tRNA(Ala) + 6 tRNA(Arg) + 5 tRNA(Asn) + 3 tRNA(Gln) + 9 tRNA(Gly) + tRNA(His) + 7 tRNA(Ile) + 4 tRNA(Leu) + 5 tRNA(Lys) + 3 tRNA(Met) + 2 tRNA(Phe) + 5 tRNA(Pro) + 5 tRNA(Ser) + 5 tRNA(Thr) + 5 tRNA(Trp) + 8 tRNA(Val) + tRNA(Asp) + 5 tRNA (Glu) + PAS_chr1-4_0313_peptide  (cytoplasm)

15385. r_PAS_chr1-4_0314_peptide_translation
   1422 H2O + 711 ATP + 711 GTP + 20 L-Tyrosyl-tRNA(Tyr) + 25 L-Alanyl-tRNA(Ala) + 11 L-Arginyl-tRNA(Arg) + 13 L-Asparaginyl-tRNA(Asn) + 5 L-Cysteinyl-tRNA(Cys) + 16 L-Glutaminyl-tRNA(Gln) + 19 Glycyl-tRNA(Gly) + 5 L-Histidyl-tRNA(His) + 25 L-Isoleucyl-tRNA(Ile) + 34 L-Leucyl-tRNA(Leu) + 35 L-Lysine-tRNA (Lys) + 9 L-Methionyl-tRNA (Met) + 21 L-Phenylalanyl-tRNA(Phe) + 10 L-Prolyl-tRNA(Pro) + 14 L-Seryl-tRNA(Ser) + 12 L-Threonyl-tRNA(Thr) + 5 L-Tryptophanyl-tRNA(Trp) + 20 L-Valyl-tRNA(Val) + 28 L-Aspartyl-tRNA(Asp) + 28 L-Glutamyl-tRNA(Glu) → 1422 H+ + 1422 Phosphate + 711 ADP + 711 GDP + 20 tRNA(Tyr) + 25 tRNA(Ala) + 11 tRNA(Arg) + 13 tRNA(Asn) + 5 tRNA(Cys) + 16 tRNA(Gln) + 19 tRNA(Gly) + 5 tRNA(His) + 25 tRNA(Ile) + 34 tRNA(Leu) + 35 tRNA(Lys) + 9 tRNA(Met) + 21 tRNA(Phe) + 10 tRNA(Pro) + 14 tRNA(Ser) + 12 tRNA(Thr) + 5 tRNA(Trp) + 20 tRNA(Val) + 28 tRNA(Asp) + 28 tRNA (Glu) + PAS_chr1-4_0314_peptide  (cytoplasm)

15386. r_PAS_chr1-4_0324_peptide_translation
   4666 H2O + 2333 ATP + 2333 GTP + 43 L-Tyrosyl-tRNA(Tyr) + 54 L-Alanyl-tRNA(Ala) + 68 L-Arginyl-tRNA(Arg) + 59 L-Asparaginyl-tRNA(Asn) + 18 L-Cysteinyl-tRNA(Cys) + 46 L-Glutaminyl-tRNA(Gln) + 94 Glycyl-tRNA(Gly) + 28 L-Histidyl-tRNA(His) + 70 L-Isoleucyl-tRNA(Ile) + 101 L-Leucyl-tRNA(Leu) + 69 L-Lysine-tRNA (Lys) + 34 L-Methionyl-tRNA (Met) + 48 L-Phenylalanyl-tRNA(Phe) + 60 L-Prolyl-tRNA(Pro) + 73 L-Seryl-tRNA(Ser) + 69 L-Threonyl-tRNA(Thr) + 10 L-Tryptophanyl-tRNA(Trp) + 84 L-Valyl-tRNA(Val) + 74 L-Aspartyl-tRNA(Asp) + 64 L-Glutamyl-tRNA(Glu) → 4666 H+ + 4666 Phosphate + 2333 ADP + 2333 GDP + 43 tRNA(Tyr) + 54 tRNA(Ala) + 68 tRNA(Arg) + 59 tRNA(Asn) + 18 tRNA(Cys) + 46 tRNA(Gln) + 94 tRNA(Gly) + 28 tRNA(His) + 70 tRNA(Ile) + 101 tRNA(Leu) + 69 tRNA(Lys) + 34 tRNA(Met) + 48 tRNA(Phe) + 60 tRNA(Pro) + 73 tRNA(Ser) + 69 tRNA(Thr) + 10 tRNA(Trp) + 84 tRNA(Val) + 74 tRNA(Asp) + 64 tRNA (Glu) + PAS_chr1-4_0324_peptide  (cytoplasm)

15387. r_PAS_chr1-4_0325_peptide_translation
   3702 H2O + 1851 ATP + 1851 GTP + 22 L-Tyrosyl-tRNA(Tyr) + 67 L-Alanyl-tRNA(Ala) + 34 L-Arginyl-tRNA(Arg) + 46 L-Asparaginyl-tRNA(Asn) + 10 L-Cysteinyl-tRNA(Cys) + 29 L-Glutaminyl-tRNA(Gln) + 61 Glycyl-tRNA(Gly) + 13 L-Histidyl-tRNA(His) + 71 L-Isoleucyl-tRNA(Ile) + 88 L-Leucyl-tRNA(Leu) + 52 L-Lysine-tRNA (Lys) + 34 L-Methionyl-tRNA (Met) + 38 L-Phenylalanyl-tRNA(Phe) + 38 L-Prolyl-tRNA(Pro) + 85 L-Seryl-tRNA(Ser) + 55 L-Threonyl-tRNA(Thr) + 5 L-Tryptophanyl-tRNA(Trp) + 70 L-Valyl-tRNA(Val) + 54 L-Aspartyl-tRNA(Asp) + 53 L-Glutamyl-tRNA(Glu) → 3702 H+ + 3702 Phosphate + 1851 ADP + 1851 GDP + 22 tRNA(Tyr) + 67 tRNA(Ala) + 34 tRNA(Arg) + 46 tRNA(Asn) + 10 tRNA(Cys) + 29 tRNA(Gln) + 61 tRNA(Gly) + 13 tRNA(His) + 71 tRNA(Ile) + 88 tRNA(Leu) + 52 tRNA(Lys) + 34 tRNA(Met) + 38 tRNA(Phe) + 38 tRNA(Pro) + 85 tRNA(Ser) + 55 tRNA(Thr) + 5 tRNA(Trp) + 70 tRNA(Val) + 54 tRNA(Asp) + 53 tRNA (Glu) + PAS_chr1-4_0325_peptide  (cytoplasm)

15388. r_PAS_chr1-4_0329_peptide_translation
   574 H2O + 287 ATP + 287 GTP + 6 L-Tyrosyl-tRNA(Tyr) + 6 L-Alanyl-tRNA(Ala) + 5 L-Arginyl-tRNA(Arg) + 6 L-Asparaginyl-tRNA(Asn) + 2 L-Cysteinyl-tRNA(Cys) + 4 L-Glutaminyl-tRNA(Gln) + 8 Glycyl-tRNA(Gly) + 5 L-Histidyl-tRNA(His) + 13 L-Isoleucyl-tRNA(Ile) + 9 L-Leucyl-tRNA(Leu) + 11 L-Lysine-tRNA (Lys) + 2 L-Methionyl-tRNA (Met) + 9 L-Phenylalanyl-tRNA(Phe) + 11 L-Prolyl-tRNA(Pro) + 6 L-Seryl-tRNA(Ser) + 12 L-Threonyl-tRNA(Thr) + 2 L-Tryptophanyl-tRNA(Trp) + 9 L-Valyl-tRNA(Val) + 12 L-Aspartyl-tRNA(Asp) + 5 L-Glutamyl-tRNA(Glu) → 574 H+ + 574 Phosphate + 287 ADP + 287 GDP + 6 tRNA(Tyr) + 6 tRNA(Ala) + 5 tRNA(Arg) + 6 tRNA(Asn) + 2 tRNA(Cys) + 4 tRNA(Gln) + 8 tRNA(Gly) + 5 tRNA(His) + 13 tRNA(Ile) + 9 tRNA(Leu) + 11 tRNA(Lys) + 2 tRNA(Met) + 9 tRNA(Phe) + 11 tRNA(Pro) + 6 tRNA(Ser) + 12 tRNA(Thr) + 2 tRNA(Trp) + 9 tRNA(Val) + 12 tRNA(Asp) + 5 tRNA (Glu) + PAS_chr1-4_0329_peptide  (cytoplasm)

15389. r_PAS_chr1-4_0338_peptide_translation
   2202 H2O + 1101 ATP + 1101 GTP + 22 L-Tyrosyl-tRNA(Tyr) + 57 L-Alanyl-tRNA(Ala) + 20 L-Arginyl-tRNA(Arg) + 13 L-Asparaginyl-tRNA(Asn) + 3 L-Cysteinyl-tRNA(Cys) + 30 L-Glutaminyl-tRNA(Gln) + 35 Glycyl-tRNA(Gly) + 14 L-Histidyl-tRNA(His) + 32 L-Isoleucyl-tRNA(Ile) + 43 L-Leucyl-tRNA(Leu) + 47 L-Lysine-tRNA (Lys) + 11 L-Methionyl-tRNA (Met) + 20 L-Phenylalanyl-tRNA(Phe) + 21 L-Prolyl-tRNA(Pro) + 36 L-Seryl-tRNA(Ser) + 32 L-Threonyl-tRNA(Thr) + 11 L-Tryptophanyl-tRNA(Trp) + 26 L-Valyl-tRNA(Val) + 39 L-Aspartyl-tRNA(Asp) + 38 L-Glutamyl-tRNA(Glu) → 2202 H+ + 2202 Phosphate + 1101 ADP + 1101 GDP + 22 tRNA(Tyr) + 57 tRNA(Ala) + 20 tRNA(Arg) + 13 tRNA(Asn) + 3 tRNA(Cys) + 30 tRNA(Gln) + 35 tRNA(Gly) + 14 tRNA(His) + 32 tRNA(Ile) + 43 tRNA(Leu) + 47 tRNA(Lys) + 11 tRNA(Met) + 20 tRNA(Phe) + 21 tRNA(Pro) + 36 tRNA(Ser) + 32 tRNA(Thr) + 11 tRNA(Trp) + 26 tRNA(Val) + 39 tRNA(Asp) + 38 tRNA (Glu) + PAS_chr1-4_0338_peptide  (cytoplasm)

15390. r_PAS_chr1-4_0359_peptide_translation
   458 H2O + 229 ATP + 229 GTP + 5 L-Tyrosyl-tRNA(Tyr) + 2 L-Alanyl-tRNA(Ala) + 8 L-Arginyl-tRNA(Arg) + 9 L-Asparaginyl-tRNA(Asn) + 7 L-Cysteinyl-tRNA(Cys) + 5 L-Glutaminyl-tRNA(Gln) + 3 Glycyl-tRNA(Gly) + 2 L-Histidyl-tRNA(His) + 4 L-Isoleucyl-tRNA(Ile) + 9 L-Leucyl-tRNA(Leu) + 7 L-Lysine-tRNA (Lys) + 4 L-Methionyl-tRNA (Met) + 4 L-Phenylalanyl-tRNA(Phe) + 5 L-Prolyl-tRNA(Pro) + 7 L-Seryl-tRNA(Ser) + 8 L-Threonyl-tRNA(Thr) + 5 L-Valyl-tRNA(Val) + 10 L-Aspartyl-tRNA(Asp) + 10 L-Glutamyl-tRNA(Glu) → 458 H+ + 458 Phosphate + 229 ADP + 229 GDP + 5 tRNA(Tyr) + 2 tRNA(Ala) + 8 tRNA(Arg) + 9 tRNA(Asn) + 7 tRNA(Cys) + 5 tRNA(Gln) + 3 tRNA(Gly) + 2 tRNA(His) + 4 tRNA(Ile) + 9 tRNA(Leu) + 7 tRNA(Lys) + 4 tRNA(Met) + 4 tRNA(Phe) + 5 tRNA(Pro) + 7 tRNA(Ser) + 8 tRNA(Thr) + 5 tRNA(Val) + 10 tRNA(Asp) + 10 tRNA (Glu) + PAS_chr1-4_0359_peptide  (cytoplasm)

15391. r_PAS_chr1-4_0367_peptide_translation
   1542 H2O + 771 ATP + 771 GTP + 23 L-Tyrosyl-tRNA(Tyr) + 21 L-Alanyl-tRNA(Ala) + 15 L-Arginyl-tRNA(Arg) + 15 L-Asparaginyl-tRNA(Asn) + 5 L-Cysteinyl-tRNA(Cys) + 10 L-Glutaminyl-tRNA(Gln) + 22 Glycyl-tRNA(Gly) + 19 L-Histidyl-tRNA(His) + 25 L-Isoleucyl-tRNA(Ile) + 44 L-Leucyl-tRNA(Leu) + 22 L-Lysine-tRNA (Lys) + 11 L-Methionyl-tRNA (Met) + 25 L-Phenylalanyl-tRNA(Phe) + 17 L-Prolyl-tRNA(Pro) + 21 L-Seryl-tRNA(Ser) + 22 L-Threonyl-tRNA(Thr) + 11 L-Tryptophanyl-tRNA(Trp) + 22 L-Valyl-tRNA(Val) + 20 L-Aspartyl-tRNA(Asp) + 15 L-Glutamyl-tRNA(Glu) → 1542 H+ + 1542 Phosphate + 771 ADP + 771 GDP + 23 tRNA(Tyr) + 21 tRNA(Ala) + 15 tRNA(Arg) + 15 tRNA(Asn) + 5 tRNA(Cys) + 10 tRNA(Gln) + 22 tRNA(Gly) + 19 tRNA(His) + 25 tRNA(Ile) + 44 tRNA(Leu) + 22 tRNA(Lys) + 11 tRNA(Met) + 25 tRNA(Phe) + 17 tRNA(Pro) + 21 tRNA(Ser) + 22 tRNA(Thr) + 11 tRNA(Trp) + 22 tRNA(Val) + 20 tRNA(Asp) + 15 tRNA (Glu) + PAS_chr1-4_0367_peptide  (cytoplasm)

15392. r_PAS_chr1-4_0371_peptide_translation
   542 H2O + 271 ATP + 271 GTP + 5 L-Tyrosyl-tRNA(Tyr) + 9 L-Alanyl-tRNA(Ala) + 5 L-Arginyl-tRNA(Arg) + 6 L-Asparaginyl-tRNA(Asn) + 5 L-Glutaminyl-tRNA(Gln) + 6 Glycyl-tRNA(Gly) + L-Histidyl-tRNA(His) + 11 L-Isoleucyl-tRNA(Ile) + 15 L-Leucyl-tRNA(Leu) + 14 L-Lysine-tRNA (Lys) + 3 L-Methionyl-tRNA (Met) + 4 L-Phenylalanyl-tRNA(Phe) + 6 L-Prolyl-tRNA(Pro) + 4 L-Seryl-tRNA(Ser) + 9 L-Threonyl-tRNA(Thr) + 3 L-Tryptophanyl-tRNA(Trp) + 5 L-Valyl-tRNA(Val) + 5 L-Aspartyl-tRNA(Asp) + 19 L-Glutamyl-tRNA(Glu) → 542 H+ + 542 Phosphate + 271 ADP + 271 GDP + 5 tRNA(Tyr) + 9 tRNA(Ala) + 5 tRNA(Arg) + 6 tRNA(Asn) + 5 tRNA(Gln) + 6 tRNA(Gly) + tRNA(His) + 11 tRNA(Ile) + 15 tRNA(Leu) + 14 tRNA(Lys) + 3 tRNA(Met) + 4 tRNA(Phe) + 6 tRNA(Pro) + 4 tRNA(Ser) + 9 tRNA(Thr) + 3 tRNA(Trp) + 5 tRNA(Val) + 5 tRNA(Asp) + 19 tRNA (Glu) + PAS_chr1-4_0371_peptide  (cytoplasm)

15393. r_PAS_chr1-4_0380_peptide_translation
   4066 H2O + 2033 ATP + 2033 GTP + 32 L-Tyrosyl-tRNA(Tyr) + 59 L-Alanyl-tRNA(Ala) + 47 L-Arginyl-tRNA(Arg) + 69 L-Asparaginyl-tRNA(Asn) + 11 L-Cysteinyl-tRNA(Cys) + 60 L-Glutaminyl-tRNA(Gln) + 42 Glycyl-tRNA(Gly) + 29 L-Histidyl-tRNA(His) + 57 L-Isoleucyl-tRNA(Ile) + 115 L-Leucyl-tRNA(Leu) + 64 L-Lysine-tRNA (Lys) + 25 L-Methionyl-tRNA (Met) + 41 L-Phenylalanyl-tRNA(Phe) + 34 L-Prolyl-tRNA(Pro) + 107 L-Seryl-tRNA(Ser) + 47 L-Threonyl-tRNA(Thr) + 5 L-Tryptophanyl-tRNA(Trp) + 56 L-Valyl-tRNA(Val) + 53 L-Aspartyl-tRNA(Asp) + 63 L-Glutamyl-tRNA(Glu) → 4066 H+ + 4066 Phosphate + 2033 ADP + 2033 GDP + 32 tRNA(Tyr) + 59 tRNA(Ala) + 47 tRNA(Arg) + 69 tRNA(Asn) + 11 tRNA(Cys) + 60 tRNA(Gln) + 42 tRNA(Gly) + 29 tRNA(His) + 57 tRNA(Ile) + 115 tRNA(Leu) + 64 tRNA(Lys) + 25 tRNA(Met) + 41 tRNA(Phe) + 34 tRNA(Pro) + 107 tRNA(Ser) + 47 tRNA(Thr) + 5 tRNA(Trp) + 56 tRNA(Val) + 53 tRNA(Asp) + 63 tRNA (Glu) + PAS_chr1-4_0380_peptide  (cytoplasm)

15394. r_PAS_chr1-4_0381_peptide_translation
   4030 H2O + 2015 ATP + 2015 GTP + 36 L-Tyrosyl-tRNA(Tyr) + 52 L-Alanyl-tRNA(Ala) + 31 L-Arginyl-tRNA(Arg) + 62 L-Asparaginyl-tRNA(Asn) + 15 L-Cysteinyl-tRNA(Cys) + 33 L-Glutaminyl-tRNA(Gln) + 60 Glycyl-tRNA(Gly) + 24 L-Histidyl-tRNA(His) + 101 L-Isoleucyl-tRNA(Ile) + 128 L-Leucyl-tRNA(Leu) + 41 L-Lysine-tRNA (Lys) + 29 L-Methionyl-tRNA (Met) + 63 L-Phenylalanyl-tRNA(Phe) + 38 L-Prolyl-tRNA(Pro) + 74 L-Seryl-tRNA(Ser) + 62 L-Threonyl-tRNA(Thr) + 18 L-Tryptophanyl-tRNA(Trp) + 58 L-Valyl-tRNA(Val) + 44 L-Aspartyl-tRNA(Asp) + 38 L-Glutamyl-tRNA(Glu) → 4030 H+ + 4030 Phosphate + 2015 ADP + 2015 GDP + 36 tRNA(Tyr) + 52 tRNA(Ala) + 31 tRNA(Arg) + 62 tRNA(Asn) + 15 tRNA(Cys) + 33 tRNA(Gln) + 60 tRNA(Gly) + 24 tRNA(His) + 101 tRNA(Ile) + 128 tRNA(Leu) + 41 tRNA(Lys) + 29 tRNA(Met) + 63 tRNA(Phe) + 38 tRNA(Pro) + 74 tRNA(Ser) + 62 tRNA(Thr) + 18 tRNA(Trp) + 58 tRNA(Val) + 44 tRNA(Asp) + 38 tRNA (Glu) + PAS_chr1-4_0381_peptide  (cytoplasm)

15395. r_PAS_chr1-4_0390_peptide_translation
   2294 H2O + 1147 ATP + 1147 GTP + 29 L-Tyrosyl-tRNA(Tyr) + 22 L-Alanyl-tRNA(Ala) + 27 L-Arginyl-tRNA(Arg) + 29 L-Asparaginyl-tRNA(Asn) + 6 L-Cysteinyl-tRNA(Cys) + 19 L-Glutaminyl-tRNA(Gln) + 30 Glycyl-tRNA(Gly) + 16 L-Histidyl-tRNA(His) + 35 L-Isoleucyl-tRNA(Ile) + 56 L-Leucyl-tRNA(Leu) + 47 L-Lysine-tRNA (Lys) + 10 L-Methionyl-tRNA (Met) + 18 L-Phenylalanyl-tRNA(Phe) + 19 L-Prolyl-tRNA(Pro) + 47 L-Seryl-tRNA(Ser) + 42 L-Threonyl-tRNA(Thr) + 9 L-Tryptophanyl-tRNA(Trp) + 36 L-Valyl-tRNA(Val) + 32 L-Aspartyl-tRNA(Asp) + 44 L-Glutamyl-tRNA(Glu) → 2294 H+ + 2294 Phosphate + 1147 ADP + 1147 GDP + 29 tRNA(Tyr) + 22 tRNA(Ala) + 27 tRNA(Arg) + 29 tRNA(Asn) + 6 tRNA(Cys) + 19 tRNA(Gln) + 30 tRNA(Gly) + 16 tRNA(His) + 35 tRNA(Ile) + 56 tRNA(Leu) + 47 tRNA(Lys) + 10 tRNA(Met) + 18 tRNA(Phe) + 19 tRNA(Pro) + 47 tRNA(Ser) + 42 tRNA(Thr) + 9 tRNA(Trp) + 36 tRNA(Val) + 32 tRNA(Asp) + 44 tRNA (Glu) + PAS_chr1-4_0390_peptide  (cytoplasm)

15396. r_PAS_chr1-4_0392_peptide_translation
   906 H2O + 453 ATP + 453 GTP + L-Tyrosyl-tRNA(Tyr) + 13 L-Alanyl-tRNA(Ala) + 10 L-Arginyl-tRNA(Arg) + 3 L-Asparaginyl-tRNA(Asn) + 3 L-Cysteinyl-tRNA(Cys) + 15 L-Glutaminyl-tRNA(Gln) + 17 Glycyl-tRNA(Gly) + 4 L-Histidyl-tRNA(His) + 20 L-Isoleucyl-tRNA(Ile) + 27 L-Leucyl-tRNA(Leu) + 10 L-Lysine-tRNA (Lys) + 4 L-Methionyl-tRNA (Met) + 11 L-Phenylalanyl-tRNA(Phe) + 11 L-Prolyl-tRNA(Pro) + 19 L-Seryl-tRNA(Ser) + 13 L-Threonyl-tRNA(Thr) + 3 L-Tryptophanyl-tRNA(Trp) + 16 L-Valyl-tRNA(Val) + 11 L-Aspartyl-tRNA(Asp) + 15 L-Glutamyl-tRNA(Glu) → 906 H+ + 906 Phosphate + 453 ADP + 453 GDP + tRNA(Tyr) + 13 tRNA(Ala) + 10 tRNA(Arg) + 3 tRNA(Asn) + 3 tRNA(Cys) + 15 tRNA(Gln) + 17 tRNA(Gly) + 4 tRNA(His) + 20 tRNA(Ile) + 27 tRNA(Leu) + 10 tRNA(Lys) + 4 tRNA(Met) + 11 tRNA(Phe) + 11 tRNA(Pro) + 19 tRNA(Ser) + 13 tRNA(Thr) + 3 tRNA(Trp) + 16 tRNA(Val) + 11 tRNA(Asp) + 15 tRNA (Glu) + PAS_chr1-4_0392_peptide  (cytoplasm)

15397. r_PAS_chr1-4_0393_peptide_translation
   1190 H2O + 595 ATP + 595 GTP + 5 L-Tyrosyl-tRNA(Tyr) + 33 L-Alanyl-tRNA(Ala) + 11 L-Arginyl-tRNA(Arg) + 7 L-Asparaginyl-tRNA(Asn) + 7 L-Cysteinyl-tRNA(Cys) + 7 L-Glutaminyl-tRNA(Gln) + 25 Glycyl-tRNA(Gly) + 5 L-Histidyl-tRNA(His) + 20 L-Isoleucyl-tRNA(Ile) + 24 L-Leucyl-tRNA(Leu) + 24 L-Lysine-tRNA (Lys) + 11 L-Methionyl-tRNA (Met) + 12 L-Phenylalanyl-tRNA(Phe) + 10 L-Prolyl-tRNA(Pro) + 15 L-Seryl-tRNA(Ser) + 11 L-Threonyl-tRNA(Thr) + L-Tryptophanyl-tRNA(Trp) + 27 L-Valyl-tRNA(Val) + 17 L-Aspartyl-tRNA(Asp) + 25 L-Glutamyl-tRNA(Glu) → 1190 H+ + 1190 Phosphate + 595 ADP + 595 GDP + 5 tRNA(Tyr) + 33 tRNA(Ala) + 11 tRNA(Arg) + 7 tRNA(Asn) + 7 tRNA(Cys) + 7 tRNA(Gln) + 25 tRNA(Gly) + 5 tRNA(His) + 20 tRNA(Ile) + 24 tRNA(Leu) + 24 tRNA(Lys) + 11 tRNA(Met) + 12 tRNA(Phe) + 10 tRNA(Pro) + 15 tRNA(Ser) + 11 tRNA(Thr) + tRNA(Trp) + 27 tRNA(Val) + 17 tRNA(Asp) + 25 tRNA (Glu) + PAS_chr1-4_0393_peptide  (cytoplasm)

15398. r_PAS_chr1-4_0394_peptide_translation
   1982 H2O + 991 ATP + 991 GTP + 15 L-Tyrosyl-tRNA(Tyr) + 50 L-Alanyl-tRNA(Ala) + 11 L-Arginyl-tRNA(Arg) + 20 L-Asparaginyl-tRNA(Asn) + 13 L-Cysteinyl-tRNA(Cys) + 11 L-Glutaminyl-tRNA(Gln) + 59 Glycyl-tRNA(Gly) + 6 L-Histidyl-tRNA(His) + 18 L-Isoleucyl-tRNA(Ile) + 50 L-Leucyl-tRNA(Leu) + 14 L-Lysine-tRNA (Lys) + 19 L-Methionyl-tRNA (Met) + 33 L-Phenylalanyl-tRNA(Phe) + 22 L-Prolyl-tRNA(Pro) + 33 L-Seryl-tRNA(Ser) + 28 L-Threonyl-tRNA(Thr) + 16 L-Tryptophanyl-tRNA(Trp) + 41 L-Valyl-tRNA(Val) + 22 L-Aspartyl-tRNA(Asp) + 14 L-Glutamyl-tRNA(Glu) → 1982 H+ + 1982 Phosphate + 991 ADP + 991 GDP + 15 tRNA(Tyr) + 50 tRNA(Ala) + 11 tRNA(Arg) + 20 tRNA(Asn) + 13 tRNA(Cys) + 11 tRNA(Gln) + 59 tRNA(Gly) + 6 tRNA(His) + 18 tRNA(Ile) + 50 tRNA(Leu) + 14 tRNA(Lys) + 19 tRNA(Met) + 33 tRNA(Phe) + 22 tRNA(Pro) + 33 tRNA(Ser) + 28 tRNA(Thr) + 16 tRNA(Trp) + 41 tRNA(Val) + 22 tRNA(Asp) + 14 tRNA (Glu) + PAS_chr1-4_0394_peptide  (cytoplasm)

15399. r_PAS_chr1-4_0417_peptide_translation
   2202 H2O + 1101 ATP + 1101 GTP + 22 L-Tyrosyl-tRNA(Tyr) + 32 L-Alanyl-tRNA(Ala) + 23 L-Arginyl-tRNA(Arg) + 22 L-Asparaginyl-tRNA(Asn) + 3 L-Cysteinyl-tRNA(Cys) + 14 L-Glutaminyl-tRNA(Gln) + 30 Glycyl-tRNA(Gly) + 9 L-Histidyl-tRNA(His) + 45 L-Isoleucyl-tRNA(Ile) + 49 L-Leucyl-tRNA(Leu) + 48 L-Lysine-tRNA (Lys) + 11 L-Methionyl-tRNA (Met) + 33 L-Phenylalanyl-tRNA(Phe) + 25 L-Prolyl-tRNA(Pro) + 39 L-Seryl-tRNA(Ser) + 26 L-Threonyl-tRNA(Thr) + 10 L-Tryptophanyl-tRNA(Trp) + 40 L-Valyl-tRNA(Val) + 36 L-Aspartyl-tRNA(Asp) + 33 L-Glutamyl-tRNA(Glu) → 2202 H+ + 2202 Phosphate + 1101 ADP + 1101 GDP + 22 tRNA(Tyr) + 32 tRNA(Ala) + 23 tRNA(Arg) + 22 tRNA(Asn) + 3 tRNA(Cys) + 14 tRNA(Gln) + 30 tRNA(Gly) + 9 tRNA(His) + 45 tRNA(Ile) + 49 tRNA(Leu) + 48 tRNA(Lys) + 11 tRNA(Met) + 33 tRNA(Phe) + 25 tRNA(Pro) + 39 tRNA(Ser) + 26 tRNA(Thr) + 10 tRNA(Trp) + 40 tRNA(Val) + 36 tRNA(Asp) + 33 tRNA (Glu) + PAS_chr1-4_0417_peptide  (cytoplasm)